AGORA2 Cutibacterium acnes HL087PA2: Others
Organism: Cutibacterium acnes HL087PA2
4 reactions and 14 genes.

reaction | equation | compartment | EC | gene rule | PMID
NADH:asparagusate oxidoreductase | Asparagusate + proton + Nicotinamide adenine dinucleotide - reduced <-> 3-Mercapto-2-mercaptomethylpropanoate + Nicotinamide adenine dinucleotide | cytosol | - | WP_002517098.1 | -
NADPH protein-disulfide oxidoreductase | Nicotinamide adenine dinucleotide phosphate + Protein dithiol <-> proton + Nicotinamide adenine dinucleotide phosphate - reduced + Protein disulfide | cytosol | - | HMPREF9580_RS09065 or HMPREF9580_RS00920 or HMPREF9580_RS07500 or HMPREF9580_RS10440 or HMPREF9580_RS06930 or HMPREF9580_RS10840 or HMPREF9580_RS06375 or HMPREF9580_RS10285 or HMPREF9580_RS09110 | -
triphosphoribosyl-dephospho-CoA synthase | ATP + Dephospho-CoA + proton <-> Adenine + 2-(5-triphosphoribosyl)-3-dephospho-CoA | cytosol | - | WP_002514629.1 or HMPREF9580_RS09865 or HMPREF9580_RS05420 | -
Peptide-methionine thioredoxin-disulfide S-oxidoreductase | Water + Peptide-L-methionine + Oxidized thioredoxin <-> Peptide-L-methionine (R)-S-oxide + Reduced thioredoxin | cytosol | - | HMPREF9580_RS05070 | -